Tryptophan metabolism in Leptospira alexanderi
Subsystem of 100053.8 (emmamglass/ProbioticsAndWomensHealth), a genome-scale metabolic model of Leptospira alexanderi. It holds 9 reactions and 11 genes.
The model file names no subsystems; reactions are grouped by the subsystem or pathway that their identifiers have in BiGG, VMH, KEGG or MetaCyc, so a group may be only a fragment of its pathway.
Gene identifiers with a prefix, such as lwl:FHG68_13570, appear to be sequence matches in KEGG and can belong to other species.

1. 2-Oxoadipate Dehydrogenase Complex (rxn33618_c), EC 1.2.4.2, 1.8.1.4, 2.3.1.61
   2-Oxoadipate + NAD + CoA <=> Glutaryl-CoA + NADH + CO2  (cytosol)
   Genes: lwl:FHG68_13570

2. Indole Acetamide Hydrolase (rxn38702_c), EC 3.5.1.4
   Indole-3-acetamide + H2O => NH3 + Indoleacetate  (cytosol)
   Genes: lagg:B0E33_10030 or apel:CA267_008700 or gsk:KN400_2489 or cad:Curi_c17470

3. Indole-3-acetaldehyde:NAD+ oxidoreductase (rxn31901_c), EC 1.2.1.3
   Indoleacetaldehyde + H2O + NAD <=> Indoleacetate + NADH + 2 H+  (cytosol)
   Genes: lmay:DPV73_02815 or sld:T261_0279

4. Tryptamine:Oxygen Oxidoreductase(Deaminating) (rxn31773_c), EC 1.4.3.22, 1.4.3.4, 1.4.3.6
   Tryptamine + H2O + O2 => NH3 + H2O2 + Indoleacetaldehyde  (cytosol)
   Genes: cthe:Chro_2389 or pgs:CPT03_09920

5. Serotonin Oxidase (rxn21114_c), EC 1.4.3.4
   Serotonin + H2O + O2 => NH3 + H2O2 + 5-Hydroxyindoleacetaldehyde  (cytosol)
   Genes: cthe:Chro_2389 or pgs:CPT03_09920

6. 5-Hydroxyindoleacetaldehyde:NAD+ oxidoreductase (rxn33432_c), EC 1.2.1.3
   5-Hydroxyindoleacetaldehyde + H2O + NAD <=> 5-Hydroxyindoleacetate + NADH + 2 H+  (cytosol)
   Genes: lmay:DPV73_02815 or sld:T261_0279

7. 3-Hydroxykynurenamine:Oxygen Oxidoreductase(Deaminating)(Flavin-Containing) (rxn03358_c), EC 1.4.3.4
   3-Hydroxykynurenamine + O2 => Quinoline-4,8-diol + NH3 + H2O2  (cytosol)
   Genes: cthe:Chro_2389 or pgs:CPT03_09920

8. 5-Hydroxykynurenamine:Oxygen Oxidoreductase(Deaminating)(Flavin-Containing) (rxn03359_c), EC 1.4.3.4
   5-Hydroxykynurenamine + O2 => Quinoline-4,6-diol + NH3 + H2O2  (cytosol)
   Genes: cthe:Chro_2389 or pgs:CPT03_09920

9. Hydorogen-peroxide:hydrogen-peroxide oxidoreductase (rxn11962_c), EC 1.11.1.21, 1.11.1.6
   2 3-Hydroxyanthranilate + 4 O2 => 2 O2- + Cinnavalininate + 2 H2O2 + 2 H+  (cytosol)
   Genes: sauo:BV401_39280 or lwl:FHG68_11940

Genes: lwl:FHG68_13570, lmay:DPV73_02815, sld:T261_0279, lagg:B0E33_10030, apel:CA267_008700, gsk:KN400_2489, cad:Curi_c17470, cthe:Chro_2389, pgs:CPT03_09920, sauo:BV401_39280, lwl:FHG68_11940